Path2Models BMID000000141226: Isoquinoline alkaloid biosynthesis
Organism: Desulfovibrio aespoeensis (strain ATCC 700646 / DSM 10631 / Aspo-2)
2 reactions and 5 genes.
The model assigns no subsystems; reactions are grouped by the KEGG pathway of their KEGG reaction, so a group may be only a fragment of its pathway. Arrows are two-way because the pipeline did not curate directions.

- 2-oxoglutarate + L-tyrosine zwitterion <=> 3-(4-hydroxyphenyl)pyruvate + L-glutamate in the intracellular. L-tyrosine:2-oxoglutarate aminotransferase (EC 2.6.1.1, 2.6.1.5, 2.6.1.57, 2.6.1.9), encoded by Daes_0687 or Daes_3100 or Daes_2857 or Daes_3018 or MetaCyc_GH9Z_2106_MONOMER.
- H(+) + H2O + dioxygen + L-tyrosine zwitterion <=> H(+) + NH4(+) + 3-(4-hydroxyphenyl)pyruvate + hydrogen peroxide in the intracellular. L-Tyrosine:oxygen oxidoreductase (deaminating) (EC 1.4.3.2), encoded by Daes_0687 or Daes_2857 or Daes_3018 or Daes_3100.

Genes: Daes_0687, Daes_3100, Daes_2857, Daes_3018, MetaCyc_GH9Z_2106_MONOMER